Pathway: Biosynthesis of cofactors - Lichenostomus cassidix (helmeted honeyeater)
KEGG pathway lcai01240
Organism: Lichenostomus cassidix (helmeted honeyeater)
Derived from the reference map by orthology, which does not show that the pathway is active here.
Only part of this genome's gene assignments is listed here.
Class: Pathway map

Reactions:
- L-Glutamate => L-Glutamyl-tRNA(Glu). tRNA(Glu) + L-Glutamate + ATP <=> L-Glutamyl-tRNA(Glu) + Diphosphate + AMP (R05578, EC 6.1.1.17). Catalysed by glutamyl-tRNA synthetase: EARS2 (146430532).
- Malonyl-[acp] methyl ester => 3-Ketoglutaryl-[acp] methyl ester. Malonyl-[acp] methyl ester + Malonyl-[acyl-carrier protein] <=> 3-Ketoglutaryl-[acp] methyl ester + CO2 + Acyl-carrier protein (R10115, EC 2.3.1.179). Catalysed by 3-oxoacyl-[acyl-carrier-protein] synthase II: OXSM (146441177).
- Glutaryl-[acp] methyl ester => 3-Ketopimeloyl-[acp] methyl ester. Glutaryl-[acp] methyl ester + Malonyl-[acyl-carrier protein] <=> 3-Ketopimeloyl-[acp] methyl ester + CO2 + Acyl-carrier protein (R10119, EC 2.3.1.179). Catalysed by 3-oxoacyl-[acyl-carrier-protein] synthase II: OXSM.
- Deamino-NAD+ => NAD+. ATP + Deamino-NAD+ + L-Glutamine + H2O <=> AMP + Diphosphate + NAD+ + L-Glutamate (R00257, EC 6.3.5.1). Catalysed by NAD+ synthase (glutamine-hydrolysing): NADSYN1 (146436921).
- 2-Polyprenyl-3-methyl-6-methoxy-1,4-benzoquinone => 2-Polyprenyl-3-methyl-5-hydroxy-6-methoxy-1,4-benzoquinone. 2-Polyprenyl-3-methyl-6-methoxy-1,4-benzoquinone + NADH + Oxygen <=> 2-Polyprenyl-3-methyl-5-hydroxy-6-methoxy-1,4-benzoquinone + NAD+ + H2O (R13408, EC 1.14.13.253). Catalysed by 3-demethoxyubiquinone 3-hydroxylase (NADH): COQ7 (146430789).
- UDP-glucose => UDP-glucuronate. UDP-glucose + H2O + 2 NAD+ <=> UDP-glucuronate + 2 NADH + 2 H+ (R00286, EC 1.1.1.22). Catalysed by UDPglucose 6-dehydrogenase: UGDH (146438441).
- D-Glucuronate => L-Gulonate. L-Gulonate + NADP+ <=> D-Glucuronate + NADPH + H+ (R01481, EC 1.1.1.2). Catalysed by alcohol dehydrogenase (NADP+): AKR1A1 (146433780).
- L-Gulonate => L-Gulono-1,4-lactone. L-Gulono-1,4-lactone + H2O <=> L-Gulonate (R02933, EC 3.1.1.17). Catalysed by gluconolactonase: LOC146444491 (146444491), LOC146444492 (146444492).
- (R)-4'-Phosphopantothenoyl-L-cysteine => Pantetheine 4'-phosphate. (R)-4'-Phosphopantothenoyl-L-cysteine <=> Pantetheine 4'-phosphate + CO2 (R03269, EC 4.1.1.36). Catalysed by phosphopantothenoylcysteine decarboxylase: PPCDC (146432880).
- L-Glutamine => Carbamoyl phosphate. 2 ATP + L-Glutamine + HCO3- + H2O <=> 2 ADP + Orthophosphate + L-Glutamate + Carbamoyl phosphate (R00575, EC 6.3.5.5). Catalysed by carbamoyl-phosphate synthase / aspartate carbamoyltransferase / dihydroorotase: CAD (146440581).
- Carbamoyl phosphate => N-Carbamoyl-L-aspartate. Carbamoyl phosphate + L-Aspartate <=> Orthophosphate + N-Carbamoyl-L-aspartate (R01397, EC 2.1.3.2). Catalysed by carbamoyl-phosphate synthase / aspartate carbamoyltransferase / dihydroorotase: CAD.
- N-Carbamoyl-L-aspartate => (S)-Dihydroorotate. (S)-Dihydroorotate + H2O <=> N-Carbamoyl-L-aspartate (R01993, EC 3.5.2.3). Catalysed by carbamoyl-phosphate synthase / aspartate carbamoyltransferase / dihydroorotase: CAD.
- Enzyme N6-(dihydrolipoyl)lysine <=> Enzyme N6-(lipoyl)lysine. Enzyme N6-(dihydrolipoyl)lysine + NAD+ <=> Enzyme N6-(lipoyl)lysine + NADH + H+ (R07618, EC 1.8.1.4). Catalysed by dihydrolipoyl dehydrogenase: DLD (146443207).
- L-Methionine => S-Adenosyl-L-methionine. Orthophosphate + Diphosphate + S-Adenosyl-L-methionine <=> ATP + L-Methionine + H2O (R00177, EC 2.5.1.6). Catalysed by S-adenosylmethionine synthetase: LOC146424630 (146424630), MAT2A (146428129), MAT2B (146431135), MAT1A (146435495).
- THF-polyglutamate => Tetrahydrofolate. THF-polyglutamate + (n-1) H2O <=> Tetrahydrofolate + (n-1) L-Glutamate (R04242, EC 3.4.19.9). Catalysed by gamma-glutamyl hydrolase: GGH (146442047).

Modules complete in this genome:
- Ubiquinone biosynthesis, eukaryotes, 4-hydroxybenzoate + polyprenyl-PP => ubiquinone (M00128)
- NAD biosynthesis, tryptophan => quinolinate => NAD (M00912)
